Path2Models BMID000000141884: Galactose metabolism
Organism: Mycobacterium paratuberculosis (strain ATCC BAA-968 / K-10)
13 reactions and 12 genes.
The model assigns no subsystems; reactions are grouped by the KEGG pathway of their KEGG reaction, so a group may be only a fragment of its pathway. Arrows are two-way because the pipeline did not curate directions.

1. alpha-D-Glucose 1-phosphate 1,6-phosphomutase (MNXR34277_i), EC 5.4.2.10, 5.4.2.2, 5.4.2.5, 5.4.2.6, 5.4.2.8
   alpha-D-glucose 6-phosphate(2-) <-> alpha-D-glucose 1-phosphate(2-)  (intracellular)
   Genes: MAP3146c

2. UTP:alpha-D-glucose-1-phosphate uridylyltransferase (MNXR37123_i), EC 2.7.7.9
   H(+) + diphosphate(3-) + UDP-D-glucose(2-) <-> H(+) + UTP (3-) + alpha-D-glucose 1-phosphate(2-)  (intracellular)
   Genes: MAP0924

3. UDP-glucose:alpha-D-galactose-1-phosphate uridylyltransferase (MNXR56013_i), EC 2.7.7.12
   alpha-D-galactose 1-phosphate(2-) + UDP-D-glucose(2-) <-> alpha-D-glucose 1-phosphate(2-) + UDP-alpha-D-galactose  (intracellular)
   Genes: MAP4071

4. UDP-glucose 4-epimerase (MNXR55998_i), EC 5.1.3.2
   UDP-D-glucose(2-) <-> UDP-alpha-D-galactose  (intracellular)
   Genes: MAP0430 or MAP3993 or MAP4031 or MAP4032

5. UTP:alpha-D-galactose-1-phosphate uridylyltransferase (MNXR55540_i), EC 2.7.7.10
   H(+) + diphosphate(3-) + UDP-alpha-D-galactose <-> H(+) + UTP (3-) + alpha-D-galactose 1-phosphate(2-)  (intracellular)
   Genes: MAP4071

6. ATP:D-galactose 1-phosphotransferase (MNXR32659_i), EC 2.7.1.6
   H(+) + alpha-D-galactose 1-phosphate(2-) + ADP <-> ATP + D-galactopyranose  (intracellular)
   Genes: MAP4072

7. UTP:D-Tagatose 6-phosphate 1-phosphotransferase (MNXR59464_i), EC 2.7.1.11
   2 H(+) + D-tagatose 1,6-bisphosphate + UDP <-> UTP (3-) + D-tagatofuranose 6-phosphate(2-)  (intracellular)
   Genes: MAP3044c

8. ATP:D-tagatose-6-phosphate 1-phosphotransferase (MNXR4173_i), EC 2.7.1.11, 2.7.1.144, 2.7.1.145, 2.7.1.56
   H(+) + D-tagatose 1,6-bisphosphate + ADP <-> ATP + D-tagatofuranose 6-phosphate(2-)  (intracellular)
   Genes: MAP3044c

9. CTP:D-Tagatose 6-phosphate 1-phosphotransferase (MNXR59463_i), EC 2.7.1.11
   2 H(+) + D-tagatose 1,6-bisphosphate + CDP <-> CTP(3-) + D-tagatofuranose 6-phosphate(2-)  (intracellular)
   Genes: MAP3044c

10. ITP:D-Tagatose 6-phosphate 1-phosphotransferase (MNXR59465_i), EC 2.7.1.11
   2 H(+) + D-tagatose 1,6-bisphosphate + IDP <-> ITP(3-) + D-tagatofuranose 6-phosphate(2-)  (intracellular)
   Genes: MAP3044c

11. ATP:alpha-D-glucose 6-phosphotransferase (MNXR14890_i), EC 2.7.1.1, 2.7.1.2
   H(+) + alpha-D-glucose 6-phosphate(2-) + ADP <-> ATP + alpha-D-glucose  (intracellular)
   Genes: MAP4123 or MAP2819

12. alpha-D-Glucose 6-phosphate phosphohydrolase (MNXR14892_i), EC 3.1.3.9
   H2O + alpha-D-glucose 6-phosphate(2-) <-> phosphate + alpha-D-glucose  (intracellular)
   Genes: MAP2819 or MAP4123

13. sucrose glucohydrolase (MNXR55928_i), EC 3.2.1.10, 3.2.1.20, 3.2.1.26, 3.2.1.48
   sucrose + H2O <-> beta-D-fructofuranose + D-glucopyranose  (intracellular)
   Genes: MAP2292

Genes: MAP3146c, MAP4123, MAP2819, MAP0924, MAP3044c, MAP2292, MAP0430, MAP3993, MAP4031, MAP4032, MAP4071, MAP4072